One subsystem of HS (PaulineGHG/aucomana), a genome-scale metabolic model of an organism or community that the file does not name: 7 reactions and 11 genes.

1. aspartate transaminase
   L-aspartate + 2-oxoglutarate <=> oxaloacetate + L-glutamate  (cytosol)
   Genes: (EcHS_A2439) or (EcHS_A1036) or (EcHS_A2516) or (EcHS_A1523)

2. aspartate transaminase
   2-oxoglutarate + L-aspartate <=> oxaloacetate + L-glutamate  (cytosol)
   Genes: (EcHS_A2439) or (EcHS_A1036) or (EcHS_A2516) or (EcHS_A1523)

3. malate dehydrogenase (oxaloacetate-decarboxylating) (NADP(+))
   (S)-malate + NADP+ <=> H+ + NADPH + oxaloacetate  (cytosol)
   Genes: EcHS_A2592

4. phosphoenolpyruvate carboxykinase (ATP)
   oxaloacetate + ATP => ADP + CO2 + phosphoenolpyruvate  (cytosol)
   Genes: EcHS_A3600

5. phosphoenolpyruvate carboxylase
   phosphoenolpyruvate + hydrogencarbonate => phosphate + oxaloacetate  (cytosol)
   Genes: EcHS_A4190

6. malate dehydrogenase (oxaloacetate-decarboxylating) (NADP(+))
   NADP+ + (S)-malate => CO2 + NADPH + pyruvate  (cytosol)
   Genes: EcHS_A2592

7. carbonic anhydrase
   hydrogencarbonate + H+ <=> CO2 + H2O  (cytosol)
   Genes: (EcHS_A0404) or (EcHS_A0130) or (EcHS_A0039) or (EcHS_A1311)

Genes: EcHS_A2439, EcHS_A1036, EcHS_A2516, EcHS_A1523, EcHS_A2592, EcHS_A4190, EcHS_A3600, EcHS_A0404, EcHS_A0130, EcHS_A0039, EcHS_A1311

Subsystem: C4 photosynthetic carbon assimilation cycle, PEPCK type